ecModel_batch (SysBioChalmers/EnzymeConstrained_humanModels): Purine metabolism (part 2 of 3)
Organism: Homo sapiens
601 reactions and 136 genes.

reaction | equation | compartment | EC | gene rule | PMID
HMR_4570No4: (No4) | 1.9841e-07 prot_Q9Y5B8 [extracellular] + pmet_HMR_4570 [cytosol] -> ATP [cytosol] + dGDP [cytosol] | several | - | NME7 | -
HMR_4570No5: (No5) | 1.9841e-07 prot_O75414 [extracellular] + pmet_HMR_4570 [cytosol] -> ATP [cytosol] + dGDP [cytosol] | several | - | NME6 | -
HMR_4570No6: (No6) | 1.9841e-07 prot_P15531 [extracellular] + pmet_HMR_4570 [cytosol] -> ATP [cytosol] + dGDP [cytosol] | several | - | NME1 | -
HMR_4570No7: (No7) | 1.9841e-07 prot_P22392 [extracellular] + pmet_HMR_4570 [cytosol] -> ATP [cytosol] + dGDP [cytosol] | several | - | NME2 | -
HMR_4573No2: (No2) | 2.3501e-07 prot_P30613 [extracellular] + pmet_HMR_4573 [cytosol] -> dGTP [cytosol] + pyruvate [cytosol] | several | - | PKLR | -
HMR_4603No2: (No2) | 5.787e-06 prot_P00491 [extracellular] + pmet_HMR_4603 [cytosol] -> deoxyguanosine [cytosol] + Pi [cytosol] | several | - | PNP | -
HMR_4449No2: (No2) | 9.6117e-07 prot_P49902 [extracellular] + pmet_HMR_4449 [cytosol] -> guanosine [cytosol] + Pi [cytosol] | several | - | NT5C2 | -
HMR_4449No3: (No3) | 9.6117e-07 prot_Q9BXI3 [extracellular] + pmet_HMR_4449 [cytosol] -> guanosine [cytosol] + Pi [cytosol] | several | - | NT5C1A | -
HMR_4449No4: (No4) | 9.6117e-07 prot_Q9H0P0 [extracellular] + pmet_HMR_4449 [cytosol] -> guanosine [cytosol] + Pi [cytosol] | several | - | NT5C3A | -
HMR_4449No5: (No5) | 2.8607e-07 prot_Q8TCD5 [extracellular] + pmet_HMR_4449 [cytosol] -> guanosine [cytosol] + Pi [cytosol] | several | - | NT5C | -
HMR_4449No6: (No6) | 9.6117e-07 prot_P21589 [extracellular] + pmet_HMR_4449 [cytosol] -> guanosine [cytosol] + Pi [cytosol] | several | - | NT5E | -
HMR_4449No7: (No7) | 9.6117e-07 prot_Q969T7 [extracellular] + pmet_HMR_4449 [cytosol] -> guanosine [cytosol] + Pi [cytosol] | several | - | NT5C3B | -
HMR_4449No8: (No8) | 2.8607e-07 prot_Q9NYW8 [extracellular] + pmet_HMR_4449 [cytosol] -> guanosine [cytosol] + Pi [cytosol] | several | - | RBAK | -
HMR_4449No9: (No9) | 9.6117e-07 prot_Q96P26 [extracellular] + pmet_HMR_4449 [cytosol] -> guanosine [cytosol] + Pi [cytosol] | several | - | NT5C1B | -
HMR_4449No10: (No10) | 2.8607e-07 prot_Q9NPB1 [extracellular] + pmet_HMR_4449 [cytosol] -> guanosine [cytosol] + Pi [cytosol] | several | - | NT5M | -
arm_HMR_4705: (arm) | H2O + xanthosine-5-phosphate -> pmet_HMR_4705 | cytosol | - | ACP3 or NT5C2 or NT5C1A or NT5C3A or NT5C or NT5E or NT5C3B or RBAK or NT5C1B or NT5M | -
HMR_4705No1: (No1) | 9.6117e-07 prot_P15309 [extracellular] + pmet_HMR_4705 [cytosol] -> Pi [cytosol] + xanthosine [cytosol] | several | - | ACP3 | -
HMR_4705No2: (No2) | 9.6117e-07 prot_P49902 [extracellular] + pmet_HMR_4705 [cytosol] -> Pi [cytosol] + xanthosine [cytosol] | several | - | NT5C2 | -
HMR_4705No3: (No3) | 9.6117e-07 prot_Q9BXI3 [extracellular] + pmet_HMR_4705 [cytosol] -> Pi [cytosol] + xanthosine [cytosol] | several | - | NT5C1A | -
HMR_4705No4: (No4) | 9.6117e-07 prot_Q9H0P0 [extracellular] + pmet_HMR_4705 [cytosol] -> Pi [cytosol] + xanthosine [cytosol] | several | - | NT5C3A | -
HMR_4705No5: (No5) | 2.8607e-07 prot_Q8TCD5 [extracellular] + pmet_HMR_4705 [cytosol] -> Pi [cytosol] + xanthosine [cytosol] | several | - | NT5C | -
HMR_4705No6: (No6) | 9.6117e-07 prot_P21589 [extracellular] + pmet_HMR_4705 [cytosol] -> Pi [cytosol] + xanthosine [cytosol] | several | - | NT5E | -
HMR_4705No7: (No7) | 9.6117e-07 prot_Q969T7 [extracellular] + pmet_HMR_4705 [cytosol] -> Pi [cytosol] + xanthosine [cytosol] | several | - | NT5C3B | -
HMR_4705No8: (No8) | 2.8607e-07 prot_Q9NYW8 [extracellular] + pmet_HMR_4705 [cytosol] -> Pi [cytosol] + xanthosine [cytosol] | several | - | RBAK | -
HMR_4705No9: (No9) | 9.6117e-07 prot_Q96P26 [extracellular] + pmet_HMR_4705 [cytosol] -> Pi [cytosol] + xanthosine [cytosol] | several | - | NT5C1B | -
HMR_4705No10: (No10) | 2.8607e-07 prot_Q9NPB1 [extracellular] + pmet_HMR_4705 [cytosol] -> Pi [cytosol] + xanthosine [cytosol] | several | - | NT5M | -
HMR_4040No2: (No2) | pmet_HMR_4040 [cytosol] + 0.00023148 prot_P12268 [extracellular] -> H+ [cytosol] + NADH [cytosol] + xanthosine-5-phosphate [cytosol] | several | - | IMPDH2 | -
HMR_4419No2: (No2) | pmet_HMR_4419 [cytosol] + 0.00028011 prot_P36959 [extracellular] -> IMP [cytosol] + NADP+ [cytosol] + NH3 [cytosol] | several | - | GMPR | -
HMR_4481No2: (No2) | pmet_HMR_4481 [cytosol] + 1.5432e-06 prot_P00813 [extracellular] -> inosine [cytosol] + NH3 [cytosol] | several | - | ADA | -
HMR_4010No2: (No2) | pmet_HMR_4010 [cytosol] + 9.6117e-07 prot_P49902 [extracellular] -> adenosine [cytosol] + Pi [cytosol] | several | - | NT5C2 | -
HMR_4010No3: (No3) | pmet_HMR_4010 [cytosol] + 9.6117e-07 prot_Q9BXI3 [extracellular] -> adenosine [cytosol] + Pi [cytosol] | several | - | NT5C1A | -
HMR_4010No4: (No4) | pmet_HMR_4010 [cytosol] + 9.6117e-07 prot_Q9H0P0 [extracellular] -> adenosine [cytosol] + Pi [cytosol] | several | - | NT5C3A | -
HMR_4010No5: (No5) | pmet_HMR_4010 [cytosol] + 5.5556e-06 prot_Q8TCD5 [extracellular] -> adenosine [cytosol] + Pi [cytosol] | several | - | NT5C | -
HMR_4010No6: (No6) | pmet_HMR_4010 [cytosol] + 9.6117e-07 prot_P21589 [extracellular] -> adenosine [cytosol] + Pi [cytosol] | several | - | NT5E | -
HMR_4010No7: (No7) | pmet_HMR_4010 [cytosol] + 9.6117e-07 prot_Q969T7 [extracellular] -> adenosine [cytosol] + Pi [cytosol] | several | - | NT5C3B | -
HMR_4010No8: (No8) | pmet_HMR_4010 [cytosol] + 5.5556e-06 prot_Q9NYW8 [extracellular] -> adenosine [cytosol] + Pi [cytosol] | several | - | RBAK | -
HMR_4010No9: (No9) | pmet_HMR_4010 [cytosol] + 9.6117e-07 prot_Q96P26 [extracellular] -> adenosine [cytosol] + Pi [cytosol] | several | - | NT5C1B | -
HMR_4010No10: (No10) | pmet_HMR_4010 [cytosol] + 5.5556e-06 prot_Q9NPB1 [extracellular] -> adenosine [cytosol] + Pi [cytosol] | several | - | NT5M | -
arm_HMR_4081: (arm) | AMP + H2O -> pmet_HMR_4081 | extracellular | - | ACP3 or NT5C2 or NT5C1A or NT5C3A or NT5C or NT5E or NT5C3B or RBAK or NT5C1B or NT5M | -
HMR_4081No1: (No1) | 5.5556e-06 prot_P15309 + pmet_HMR_4081 -> adenosine + Pi | extracellular | - | ACP3 | -
arm_HMR_4482: (arm) | adenosine + H2O -> pmet_HMR_4482 | extracellular | - | ADA2 or ADA | -
HMR_4482No1: (No1) | 1.5432e-06 prot_Q9NZK5 + pmet_HMR_4482 -> inosine + NH3 | extracellular | - | ADA2 | -
HMR_4482No2: (No2) | 1.5432e-06 prot_P00813 + pmet_HMR_4482 -> inosine + NH3 | extracellular | - | ADA | -
HMR_4081No2: (No2) | 9.6117e-07 prot_P49902 + pmet_HMR_4081 -> adenosine + Pi | extracellular | - | NT5C2 | -
HMR_4081No3: (No3) | 9.6117e-07 prot_Q9BXI3 + pmet_HMR_4081 -> adenosine + Pi | extracellular | - | NT5C1A | -
HMR_4081No4: (No4) | 9.6117e-07 prot_Q9H0P0 + pmet_HMR_4081 -> adenosine + Pi | extracellular | - | NT5C3A | -
HMR_4081No5: (No5) | 5.5556e-06 prot_Q8TCD5 + pmet_HMR_4081 -> adenosine + Pi | extracellular | - | NT5C | -
HMR_4081No6: (No6) | 9.6117e-07 prot_P21589 + pmet_HMR_4081 -> adenosine + Pi | extracellular | - | NT5E | -
HMR_4081No7: (No7) | 9.6117e-07 prot_Q969T7 + pmet_HMR_4081 -> adenosine + Pi | extracellular | - | NT5C3B | -
HMR_4081No8: (No8) | 5.5556e-06 prot_Q9NYW8 + pmet_HMR_4081 -> adenosine + Pi | extracellular | - | RBAK | -
HMR_4081No9: (No9) | 9.6117e-07 prot_Q96P26 + pmet_HMR_4081 -> adenosine + Pi | extracellular | - | NT5C1B | -
HMR_4081No10: (No10) | 5.5556e-06 prot_Q9NPB1 + pmet_HMR_4081 -> adenosine + Pi | extracellular | - | NT5M | -
arm_HMR_4082: (arm) | AMP + H2O -> pmet_HMR_4082 | mitochondria | - | ACP3 or NT5C2 or NT5C1A or NT5C3A or NT5C or NT5E or NT5C3B or RBAK or NT5C1B or NT5M | -
HMR_4082No1: (No1) | 5.5556e-06 prot_P15309 [extracellular] + pmet_HMR_4082 [mitochondria] -> adenosine [mitochondria] + Pi [mitochondria] | several | - | ACP3 | -
HMR_4082No2: (No2) | 9.6117e-07 prot_P49902 [extracellular] + pmet_HMR_4082 [mitochondria] -> adenosine [mitochondria] + Pi [mitochondria] | several | - | NT5C2 | -
HMR_4082No3: (No3) | 9.6117e-07 prot_Q9BXI3 [extracellular] + pmet_HMR_4082 [mitochondria] -> adenosine [mitochondria] + Pi [mitochondria] | several | - | NT5C1A | -
HMR_4082No4: (No4) | 9.6117e-07 prot_Q9H0P0 [extracellular] + pmet_HMR_4082 [mitochondria] -> adenosine [mitochondria] + Pi [mitochondria] | several | - | NT5C3A | -
HMR_4082No5: (No5) | 5.5556e-06 prot_Q8TCD5 [extracellular] + pmet_HMR_4082 [mitochondria] -> adenosine [mitochondria] + Pi [mitochondria] | several | - | NT5C | -
HMR_4082No6: (No6) | 9.6117e-07 prot_P21589 [extracellular] + pmet_HMR_4082 [mitochondria] -> adenosine [mitochondria] + Pi [mitochondria] | several | - | NT5E | -
HMR_4082No7: (No7) | 9.6117e-07 prot_Q969T7 [extracellular] + pmet_HMR_4082 [mitochondria] -> adenosine [mitochondria] + Pi [mitochondria] | several | - | NT5C3B | -
HMR_4082No8: (No8) | 5.5556e-06 prot_Q9NYW8 [extracellular] + pmet_HMR_4082 [mitochondria] -> adenosine [mitochondria] + Pi [mitochondria] | several | - | RBAK | -
HMR_4082No9: (No9) | 9.6117e-07 prot_Q96P26 [extracellular] + pmet_HMR_4082 [mitochondria] -> adenosine [mitochondria] + Pi [mitochondria] | several | - | NT5C1B | -
HMR_4082No10: (No10) | 5.5556e-06 prot_Q9NPB1 [extracellular] + pmet_HMR_4082 [mitochondria] -> adenosine [mitochondria] + Pi [mitochondria] | several | - | NT5M | -
HMR_4020No1: (No1) | ADP [cytosol] + GDP [cytosol] + 2.1368e-06 prot_Q16774 [extracellular] -> ATP [cytosol] + GMP [cytosol] | several | - | GUK1 | -
arm_HMR_4022: (arm) | GTP -> pmet_HMR_4022 | cytosol | - | GUCY1B1 or GUCY2C or ADCY2 or GUCY2F or ADCY7 or ADCY4 or GUCY2D or ADCY3 or ADCY10 or GUCY1A2 or ADCY8 or NPR2 or ADCY9 or GUCY1A1 or ADCY1 or NPR1 or ADCY5 or ADCY6 | -
HMR_4022No1: (No1) | 9.6787e-06 prot_Q02153 [extracellular] + pmet_HMR_4022 [cytosol] -> cGMP [cytosol] + PPi [cytosol] | several | - | GUCY1B1 | -
arm_HMR_4048: (arm) | cGMP + H2O -> pmet_HMR_4048 | cytosol | - | PDE4A or PDE8A or PDE6C or PDE4C or ENSG00000112541 or PDE8B or PDE4D or PDE1A or PDE1B or PDE11A or PDE6A or PDE6B or IL18BP or PDE5A or PDE6H or PDE3B or PDE1C or PDE6D or PDE9A or PDE7B or PDE3A or PDE4B or PDE6G or PDE2A or PDE7A | -
HMR_4048No1: (No1) | 0.00023343 prot_P27815 [extracellular] + pmet_HMR_4048 [cytosol] -> GMP [cytosol] + H+ [cytosol] | several | - | PDE4A | -
HMR_4048No2: (No2) | 0.00023343 prot_O60658 [extracellular] + pmet_HMR_4048 [cytosol] -> GMP [cytosol] + H+ [cytosol] | several | - | PDE8A | -
HMR_4048No3: (No3) | 0.00012626 prot_P51160 [extracellular] + pmet_HMR_4048 [cytosol] -> GMP [cytosol] + H+ [cytosol] | several | - | PDE6C | -
HMR_4048No4: (No4) | 0.00023343 prot_Q08493 [extracellular] + pmet_HMR_4048 [cytosol] -> GMP [cytosol] + H+ [cytosol] | several | - | PDE4C | -
HMR_4048No5: (No5) | 0.00012626 prot_Q9Y233 [extracellular] + pmet_HMR_4048 [cytosol] -> GMP [cytosol] + H+ [cytosol] | several | - | ENSG00000112541 | -
HMR_4048No6: (No6) | 0.00023343 prot_O95263 [extracellular] + pmet_HMR_4048 [cytosol] -> GMP [cytosol] + H+ [cytosol] | several | - | PDE8B | -
HMR_4048No7: (No7) | 0.00023343 prot_Q08499 [extracellular] + pmet_HMR_4048 [cytosol] -> GMP [cytosol] + H+ [cytosol] | several | - | PDE4D | -
HMR_4048No8: (No8) | 4.1646e-07 prot_P54750 [extracellular] + pmet_HMR_4048 [cytosol] -> GMP [cytosol] + H+ [cytosol] | several | - | PDE1A | -
HMR_4048No9: (No9) | 4.1646e-07 prot_Q01064 [extracellular] + pmet_HMR_4048 [cytosol] -> GMP [cytosol] + H+ [cytosol] | several | - | PDE1B | -
HMR_4048No10: (No10) | 0.00012626 prot_Q9HCR9 [extracellular] + pmet_HMR_4048 [cytosol] -> GMP [cytosol] + H+ [cytosol] | several | - | PDE11A | -
HMR_4048No11: (No11) | 0.00012626 prot_P16499 [extracellular] + pmet_HMR_4048 [cytosol] -> GMP [cytosol] + H+ [cytosol] | several | - | PDE6A | -
HMR_4048No12: (No12) | 0.00012626 prot_P35913 [extracellular] + pmet_HMR_4048 [cytosol] -> GMP [cytosol] + H+ [cytosol] | several | - | PDE6B | -
HMR_4048No13: (No13) | 0.00012626 prot_O95998 [extracellular] + pmet_HMR_4048 [cytosol] -> GMP [cytosol] + H+ [cytosol] | several | - | IL18BP | -
HMR_4048No14: (No14) | 0.00012626 prot_O76074 [extracellular] + pmet_HMR_4048 [cytosol] -> GMP [cytosol] + H+ [cytosol] | several | - | PDE5A | -
HMR_4048No15: (No15) | 0.00012626 prot_Q13956 [extracellular] + pmet_HMR_4048 [cytosol] -> GMP [cytosol] + H+ [cytosol] | several | - | PDE6H | -
HMR_4048No16: (No16) | 4.1646e-07 prot_Q13370 [extracellular] + pmet_HMR_4048 [cytosol] -> GMP [cytosol] + H+ [cytosol] | several | - | PDE3B | -
HMR_4048No17: (No17) | 4.1646e-07 prot_Q14123 [extracellular] + pmet_HMR_4048 [cytosol] -> GMP [cytosol] + H+ [cytosol] | several | - | PDE1C | -
HMR_4048No18: (No18) | 0.00012626 prot_O43924 [extracellular] + pmet_HMR_4048 [cytosol] -> GMP [cytosol] + H+ [cytosol] | several | - | PDE6D | -
HMR_4048No19: (No19) | 0.00012626 prot_O76083 [extracellular] + pmet_HMR_4048 [cytosol] -> GMP [cytosol] + H+ [cytosol] | several | - | PDE9A | -
HMR_4048No20: (No20) | 0.00023343 prot_Q9NP56 [extracellular] + pmet_HMR_4048 [cytosol] -> GMP [cytosol] + H+ [cytosol] | several | - | PDE7B | -
HMR_4048No21: (No21) | 4.1646e-07 prot_Q14432 [extracellular] + pmet_HMR_4048 [cytosol] -> GMP [cytosol] + H+ [cytosol] | several | - | PDE3A | -
HMR_4048No22: (No22) | 0.00023343 prot_Q07343 [extracellular] + pmet_HMR_4048 [cytosol] -> GMP [cytosol] + H+ [cytosol] | several | - | PDE4B | -
HMR_4048No23: (No23) | 0.00012626 prot_P18545 [extracellular] + pmet_HMR_4048 [cytosol] -> GMP [cytosol] + H+ [cytosol] | several | - | PDE6G | -
HMR_4048No24: (No24) | 4.1646e-07 prot_O00408 [extracellular] + pmet_HMR_4048 [cytosol] -> GMP [cytosol] + H+ [cytosol] | several | - | PDE2A | -
HMR_4048No25: (No25) | 0.00023343 prot_Q13946 [extracellular] + pmet_HMR_4048 [cytosol] -> GMP [cytosol] + H+ [cytosol] | several | - | PDE7A | -
HMR_4022No2: (No2) | 9.6787e-06 prot_P25092 [extracellular] + pmet_HMR_4022 [cytosol] -> cGMP [cytosol] + PPi [cytosol] | several | - | GUCY2C | -
HMR_4022No3: (No3) | 8.1699e-06 prot_Q08462 [extracellular] + pmet_HMR_4022 [cytosol] -> cGMP [cytosol] + PPi [cytosol] | several | - | ADCY2 | -
HMR_4022No4: (No4) | 9.6787e-06 prot_P51841 [extracellular] + pmet_HMR_4022 [cytosol] -> cGMP [cytosol] + PPi [cytosol] | several | - | GUCY2F | -
HMR_4022No5: (No5) | 8.1699e-06 prot_P51828 [extracellular] + pmet_HMR_4022 [cytosol] -> cGMP [cytosol] + PPi [cytosol] | several | - | ADCY7 | -
HMR_4022No6: (No6) | 8.1699e-06 prot_Q8NFM4 [extracellular] + pmet_HMR_4022 [cytosol] -> cGMP [cytosol] + PPi [cytosol] | several | - | ADCY4 | -
HMR_4022No7: (No7) | 9.6787e-06 prot_Q02846 [extracellular] + pmet_HMR_4022 [cytosol] -> cGMP [cytosol] + PPi [cytosol] | several | - | GUCY2D | -
HMR_4022No8: (No8) | 8.1699e-06 prot_O60266 [extracellular] + pmet_HMR_4022 [cytosol] -> cGMP [cytosol] + PPi [cytosol] | several | - | ADCY3 | -
HMR_4022No9: (No9) | 8.1699e-06 prot_Q96PN6 [extracellular] + pmet_HMR_4022 [cytosol] -> cGMP [cytosol] + PPi [cytosol] | several | - | ADCY10 | -
HMR_4022No10: (No10) | 9.6787e-06 prot_P33402 [extracellular] + pmet_HMR_4022 [cytosol] -> cGMP [cytosol] + PPi [cytosol] | several | - | GUCY1A2 | -
HMR_4022No11: (No11) | 8.1699e-06 prot_P40145 [extracellular] + pmet_HMR_4022 [cytosol] -> cGMP [cytosol] + PPi [cytosol] | several | - | ADCY8 | -
HMR_4022No12: (No12) | 9.6787e-06 prot_P20594 [extracellular] + pmet_HMR_4022 [cytosol] -> cGMP [cytosol] + PPi [cytosol] | several | - | NPR2 | -
HMR_4022No13: (No13) | 8.1699e-06 prot_O60503 [extracellular] + pmet_HMR_4022 [cytosol] -> cGMP [cytosol] + PPi [cytosol] | several | - | ADCY9 | -
HMR_4022No14: (No14) | 9.6787e-06 prot_Q02108 [extracellular] + pmet_HMR_4022 [cytosol] -> cGMP [cytosol] + PPi [cytosol] | several | - | GUCY1A1 | -
HMR_4022No15: (No15) | 8.1699e-06 prot_Q08828 [extracellular] + pmet_HMR_4022 [cytosol] -> cGMP [cytosol] + PPi [cytosol] | several | - | ADCY1 | -
HMR_4022No16: (No16) | 9.6787e-06 prot_P16066 [extracellular] + pmet_HMR_4022 [cytosol] -> cGMP [cytosol] + PPi [cytosol] | several | - | NPR1 | -
HMR_4022No17: (No17) | 8.1699e-06 prot_O95622 [extracellular] + pmet_HMR_4022 [cytosol] -> cGMP [cytosol] + PPi [cytosol] | several | - | ADCY5 | -
HMR_4022No18: (No18) | 8.1699e-06 prot_O43306 [extracellular] + pmet_HMR_4022 [cytosol] -> cGMP [cytosol] + PPi [cytosol] | several | - | ADCY6 | -
arm_HMR_4080: (arm) | AMP + H2O -> pmet_HMR_4080 | cytosol | - | AMPD2 or AMPD1 or AMPD3 | -
HMR_4080No1: (No1) | pmet_HMR_4080 [cytosol] + 3.1611e-08 prot_Q01433 [extracellular] -> IMP [cytosol] + NH3 [cytosol] | several | - | AMPD2 | -
HMR_4080No2: (No2) | pmet_HMR_4080 [cytosol] + 3.1611e-08 prot_P23109 [extracellular] -> IMP [cytosol] + NH3 [cytosol] | several | - | AMPD1 | -
HMR_4080No3: (No3) | pmet_HMR_4080 [cytosol] + 3.1611e-08 prot_Q01432 [extracellular] -> IMP [cytosol] + NH3 [cytosol] | several | - | AMPD3 | -
HMR_4085No1: (No1) | AMP [cytosol] + PPi [cytosol] + 0.02924 prot_P07741 [extracellular] -> adenine [cytosol] + PRPP [cytosol] | several | - | APRT | -
HMR_4086No1: (No1) | AMP + PPi + 0.02924 prot_P07741 -> adenine + PRPP | extracellular | - | APRT | -
HMR_4086_REVNo1: (reversible) (No1) | adenine + PRPP + 9.9206e-05 prot_P07741 -> AMP + PPi | extracellular | - | APRT | -
arm_HMR_4134: (arm) | GDP + H2O -> pmet_HMR_4134 | extracellular | - | ENTPD2 or ENTPD1 or ENTPD3 or CANT1 or ENTPD5 or ENTPD8 or ENTPD4 or ENTPD6 | -
HMR_4134No1: (No1) | 0.030864 prot_Q9Y5L3 + pmet_HMR_4134 -> GMP + H+ + Pi | extracellular | - | ENTPD2 | -
arm_HMR_4450: (arm) | GMP + H2O -> pmet_HMR_4450 | extracellular | - | ACP3 or NT5C2 or NT5C1A or NT5C3A or NT5C or NT5E or NT5C3B or RBAK or NT5C1B or NT5M | -
HMR_4450No1: (No1) | 9.6117e-07 prot_P15309 + pmet_HMR_4450 -> guanosine + Pi | extracellular | - | ACP3 | -
HMR_4450No2: (No2) | 9.6117e-07 prot_P49902 + pmet_HMR_4450 -> guanosine + Pi | extracellular | - | NT5C2 | -
HMR_4450No3: (No3) | 9.6117e-07 prot_Q9BXI3 + pmet_HMR_4450 -> guanosine + Pi | extracellular | - | NT5C1A | -
HMR_4450No4: (No4) | 9.6117e-07 prot_Q9H0P0 + pmet_HMR_4450 -> guanosine + Pi | extracellular | - | NT5C3A | -
HMR_4450No5: (No5) | 2.8607e-07 prot_Q8TCD5 + pmet_HMR_4450 -> guanosine + Pi | extracellular | - | NT5C | -
HMR_4450No6: (No6) | 9.6117e-07 prot_P21589 + pmet_HMR_4450 -> guanosine + Pi | extracellular | - | NT5E | -
HMR_4450No7: (No7) | 9.6117e-07 prot_Q969T7 + pmet_HMR_4450 -> guanosine + Pi | extracellular | - | NT5C3B | -
HMR_4450No8: (No8) | 2.8607e-07 prot_Q9NYW8 + pmet_HMR_4450 -> guanosine + Pi | extracellular | - | RBAK | -
HMR_4450No9: (No9) | 9.6117e-07 prot_Q96P26 + pmet_HMR_4450 -> guanosine + Pi | extracellular | - | NT5C1B | -
HMR_4450No10: (No10) | 2.8607e-07 prot_Q9NPB1 + pmet_HMR_4450 -> guanosine + Pi | extracellular | - | NT5M | -
HMR_4134No2: (No2) | 2.6787e-06 prot_P49961 + pmet_HMR_4134 -> GMP + H+ + Pi | extracellular | - | ENTPD1 | -
HMR_4134No3: (No3) | 2.6787e-06 prot_O75355 + pmet_HMR_4134 -> GMP + H+ + Pi | extracellular | - | ENTPD3 | -
HMR_4134No4: (No4) | 1.1671e-06 prot_Q8WVQ1 + pmet_HMR_4134 -> GMP + H+ + Pi | extracellular | - | CANT1 | -
HMR_4134No5: (No5) | 7.2527e-08 prot_O75356 + pmet_HMR_4134 -> GMP + H+ + Pi | extracellular | - | ENTPD5 | -
HMR_4134No6: (No6) | 2.6787e-06 prot_Q5MY95 + pmet_HMR_4134 -> GMP + H+ + Pi | extracellular | - | ENTPD8 | -
HMR_4134No7: (No7) | 1.1671e-06 prot_Q9Y227 + pmet_HMR_4134 -> GMP + H+ + Pi | extracellular | - | ENTPD4 | -
HMR_4134No8: (No8) | 1.1671e-06 prot_O75354 + pmet_HMR_4134 -> GMP + H+ + Pi | extracellular | - | ENTPD6 | -
HMR_4135No1: (No1) | ADP [mitochondria] + GDP [mitochondria] + 2.1368e-06 prot_Q16774 [extracellular] -> ATP [mitochondria] + GMP [mitochondria] | several | - | GUK1 | -
HMR_4451 | ADP + GMP + H+ -> ATP + guanosine | mitochondria | 2.7.1.73 | - | -
HMR_4135_REVNo1: (reversible) (No1) | ATP [mitochondria] + GMP [mitochondria] + 1.8519e-07 prot_Q16774 [extracellular] -> ADP [mitochondria] + GDP [mitochondria] | several | - | GUK1 | -
HMR_4168No1: (No1) | GTP [cytosol] + H2O [cytosol] + 4.2735e-07 prot_Q9BY32 [extracellular] -> GMP [cytosol] + H+ [cytosol] + PPi [cytosol] | several | - | ITPA | -
arm_HMR_4171: (arm) | GDP + H+ + PEP -> pmet_HMR_4171 | cytosol | - | PKM or PKLR | -
HMR_4171No1: (No1) | 2.5253e-06 prot_P14618 [extracellular] + pmet_HMR_4171 [cytosol] -> GTP [cytosol] + pyruvate [cytosol] | several | - | PKM | -
HMR_4171No2: (No2) | 2.5253e-06 prot_P30613 [extracellular] + pmet_HMR_4171 [cytosol] -> GTP [cytosol] + pyruvate [cytosol] | several | - | PKLR | -
arm_HMR_4290: (arm) | H2O + ITP -> pmet_HMR_4290 | extracellular | - | ENTPD1 or ENTPD3 or ENTPD8 | -
HMR_4290No1: (No1) | 2.638e-06 prot_P49961 + pmet_HMR_4290 -> H+ + IDP + Pi | extracellular | - | ENTPD1 | -
HMR_4290No2: (No2) | 2.638e-06 prot_O75355 + pmet_HMR_4290 -> H+ + IDP + Pi | extracellular | - | ENTPD3 | -
HMR_4290No3: (No3) | 2.638e-06 prot_Q5MY95 + pmet_HMR_4290 -> H+ + IDP + Pi | extracellular | - | ENTPD8 | -
arm_HMR_4611: (arm) | ATP + thioredoxin -> pmet_HMR_4611 | cytosol | - | RRM2B or TXN or RRM1 or RRM2 | -
HMR_4611No1: (No1) | pmet_HMR_4611 [cytosol] + 0.00095785 prot_Q7LG56 [extracellular] -> dATP [cytosol] + H2O [cytosol] + oxidized thioredoxin [cytosol] | several | - | RRM2B | -
arm_HMR_4487: (arm) | dATP + glucose -> pmet_HMR_4487 | cytosol | - | HKDC1 or HK1 or HK2 or HK3 | -
HMR_4487No1: (No1) | 2.7503e-06 prot_Q2TB90 [extracellular] + pmet_HMR_4487 [cytosol] -> dADP [cytosol] + glucose-6-phosphate [cytosol] + H+ [cytosol] | several | - | HKDC1 | -
arm_HMR_4421: (arm) | dADP + H+ + PEP -> pmet_HMR_4421 | cytosol | - | PKM or PKLR | -
HMR_4421No1: (No1) | 2.3501e-07 prot_P14618 [extracellular] + pmet_HMR_4421 [cytosol] -> dATP [cytosol] + pyruvate [cytosol] | several | - | PKM | -
arm_HMR_4489: (arm) | dATP + fructose -> pmet_HMR_4489 | cytosol | - | HKDC1 or HK1 or HK2 or HK3 | -
HMR_4489No1: (No1) | 2.7503e-06 prot_Q2TB90 [extracellular] + pmet_HMR_4489 [cytosol] -> dADP [cytosol] + fructose-6-phosphate [cytosol] + H+ [cytosol] | several | - | HKDC1 | -
arm_HMR_4480: (arm) | ADP + dADP -> pmet_HMR_4480 | cytosol | - | AK2 or ACADVL or AK6 or ACOX3 or AK1 or ACADM or AK7 or AK3 or ACAD8 or AK5 or AK9 or AK4 or AK8 or ACAD9 | -
HMR_4480No1: (No1) | 3.5476e-07 prot_P54819 [extracellular] + pmet_HMR_4480 [cytosol] -> ATP [cytosol] + dAMP [cytosol] | several | - | AK2 | -
arm_HMR_4632: (arm) | dAMP + H2O -> pmet_HMR_4632 | cytosol | - | ACP3 or NT5C2 or NT5C1A or NT5C3A or NT5C or NT5E or NT5C3B or RBAK or NT5C1B or NT5M | -
HMR_4632No1: (No1) | 9.6117e-07 prot_P15309 [extracellular] + pmet_HMR_4632 [cytosol] -> deoxyadenosine [cytosol] + Pi [cytosol] | several | - | ACP3 | -
HMR_4632No2: (No2) | 9.6117e-07 prot_P49902 [extracellular] + pmet_HMR_4632 [cytosol] -> deoxyadenosine [cytosol] + Pi [cytosol] | several | - | NT5C2 | -
HMR_4632No3: (No3) | 9.6117e-07 prot_Q9BXI3 [extracellular] + pmet_HMR_4632 [cytosol] -> deoxyadenosine [cytosol] + Pi [cytosol] | several | - | NT5C1A | -
HMR_4632No4: (No4) | 9.6117e-07 prot_Q9H0P0 [extracellular] + pmet_HMR_4632 [cytosol] -> deoxyadenosine [cytosol] + Pi [cytosol] | several | - | NT5C3A | -
HMR_4632No5: (No5) | 2.8607e-07 prot_Q8TCD5 [extracellular] + pmet_HMR_4632 [cytosol] -> deoxyadenosine [cytosol] + Pi [cytosol] | several | - | NT5C | -
HMR_4632No6: (No6) | 9.6117e-07 prot_P21589 [extracellular] + pmet_HMR_4632 [cytosol] -> deoxyadenosine [cytosol] + Pi [cytosol] | several | - | NT5E | -
HMR_4632No7: (No7) | 9.6117e-07 prot_Q969T7 [extracellular] + pmet_HMR_4632 [cytosol] -> deoxyadenosine [cytosol] + Pi [cytosol] | several | - | NT5C3B | -
HMR_4632No8: (No8) | 2.8607e-07 prot_Q9NYW8 [extracellular] + pmet_HMR_4632 [cytosol] -> deoxyadenosine [cytosol] + Pi [cytosol] | several | - | RBAK | -
HMR_4632No9: (No9) | 9.6117e-07 prot_Q96P26 [extracellular] + pmet_HMR_4632 [cytosol] -> deoxyadenosine [cytosol] + Pi [cytosol] | several | - | NT5C1B | -
HMR_4632No10: (No10) | 2.8607e-07 prot_Q9NPB1 [extracellular] + pmet_HMR_4632 [cytosol] -> deoxyadenosine [cytosol] + Pi [cytosol] | several | - | NT5M | -
arm_HMR_4480_REV: (reversible) (arm) | ATP + dAMP -> pmet_HMR_4480_REV | cytosol | - | AK2 or ACADVL or AK6 or ACOX3 or AK1 or ACADM or AK7 or AK3 or ACAD8 or AK5 or AK9 or AK4 or AK8 or ACAD9 | -
HMR_4480_REVNo1: (reversible) (No1) | 3.1584e-07 prot_P54819 [extracellular] + pmet_HMR_4480_REV [cytosol] -> ADP [cytosol] + dADP [cytosol] | several | - | AK2 | -
arm_HMR_4044_REV: (reversible) (arm) | ATP + dADP -> pmet_HMR_4044_REV | cytosol | - | NME1-NME2 or NME3 or NME4 or NME5 or NME7 or NME6 or NME1 or NME2 | -
HMR_4044_REVNo1: (reversible) (No1) | 1.0522e-06 prot_Q13232 [extracellular] + pmet_HMR_4044_REV [cytosol] -> ADP [cytosol] + dATP [cytosol] | several | - | NME3 | -
arm_HMR_4493: (arm) | dATP + mannose -> pmet_HMR_4493 | cytosol | - | HKDC1 or HK1 or HK2 or HK3 | -
HMR_4493No1: (No1) | 2.7503e-06 prot_Q2TB90 [extracellular] + pmet_HMR_4493 [cytosol] -> dADP [cytosol] + H+ [cytosol] + mannose-6-phosphate [cytosol] | several | - | HKDC1 | -
HMR_4493No2: (No2) | 2.7503e-06 prot_P19367 [extracellular] + pmet_HMR_4493 [cytosol] -> dADP [cytosol] + H+ [cytosol] + mannose-6-phosphate [cytosol] | several | - | HK1 | -
HMR_4493No3: (No3) | 2.7503e-06 prot_P52789 [extracellular] + pmet_HMR_4493 [cytosol] -> dADP [cytosol] + H+ [cytosol] + mannose-6-phosphate [cytosol] | several | - | HK2 | -
HMR_4493No4: (No4) | 2.7503e-06 prot_P52790 [extracellular] + pmet_HMR_4493 [cytosol] -> dADP [cytosol] + H+ [cytosol] + mannose-6-phosphate [cytosol] | several | - | HK3 | -
arm_HMR_4496: (arm) | dATP + glucosamine -> pmet_HMR_4496 | cytosol | - | HKDC1 or HK1 or HK2 or HK3 | -
HMR_4496No1: (No1) | 2.7503e-06 prot_Q2TB90 [extracellular] + pmet_HMR_4496 [cytosol] -> dADP [cytosol] + glucosamine-6-phosphate [cytosol] + H+ [cytosol] | several | - | HKDC1 | -
HMR_4496No2: (No2) | 2.7503e-06 prot_P19367 [extracellular] + pmet_HMR_4496 [cytosol] -> dADP [cytosol] + glucosamine-6-phosphate [cytosol] + H+ [cytosol] | several | - | HK1 | -
HMR_4496No3: (No3) | 2.7503e-06 prot_P52789 [extracellular] + pmet_HMR_4496 [cytosol] -> dADP [cytosol] + glucosamine-6-phosphate [cytosol] + H+ [cytosol] | several | - | HK2 | -
HMR_4496No4: (No4) | 2.7503e-06 prot_P52790 [extracellular] + pmet_HMR_4496 [cytosol] -> dADP [cytosol] + glucosamine-6-phosphate [cytosol] + H+ [cytosol] | several | - | HK3 | -
arm_HMR_4044: (arm) | ADP + dATP -> pmet_HMR_4044 | cytosol | - | NME1-NME2 or NME3 or NME4 or NME5 or NME7 or NME6 or NME1 or NME2 | -
HMR_4044No1: (No1) | 1.9841e-07 prot_Q13232 [extracellular] + pmet_HMR_4044 [cytosol] -> ATP [cytosol] + dADP [cytosol] | several | - | NME3 | -
HMR_4044No2: (No2) | 1.9841e-07 prot_O00746 [extracellular] + pmet_HMR_4044 [cytosol] -> ATP [cytosol] + dADP [cytosol] | several | - | NME4 | -
HMR_4044No3: (No3) | 1.9841e-07 prot_P56597 [extracellular] + pmet_HMR_4044 [cytosol] -> ATP [cytosol] + dADP [cytosol] | several | - | NME5 | -
HMR_4044No4: (No4) | 1.9841e-07 prot_Q9Y5B8 [extracellular] + pmet_HMR_4044 [cytosol] -> ATP [cytosol] + dADP [cytosol] | several | - | NME7 | -
HMR_4044No5: (No5) | 1.9841e-07 prot_O75414 [extracellular] + pmet_HMR_4044 [cytosol] -> ATP [cytosol] + dADP [cytosol] | several | - | NME6 | -
HMR_4044No6: (No6) | 1.9841e-07 prot_P15531 [extracellular] + pmet_HMR_4044 [cytosol] -> ATP [cytosol] + dADP [cytosol] | several | - | NME1 | -
HMR_4044No7: (No7) | 1.9841e-07 prot_P22392 [extracellular] + pmet_HMR_4044 [cytosol] -> ATP [cytosol] + dADP [cytosol] | several | - | NME2 | -
HMR_4044_REVNo2: (reversible) (No2) | 1.0522e-06 prot_O00746 [extracellular] + pmet_HMR_4044_REV [cytosol] -> ADP [cytosol] + dATP [cytosol] | several | - | NME4 | -
HMR_4044_REVNo3: (reversible) (No3) | 1.0522e-06 prot_P56597 [extracellular] + pmet_HMR_4044_REV [cytosol] -> ADP [cytosol] + dATP [cytosol] | several | - | NME5 | -
HMR_4044_REVNo4: (reversible) (No4) | 1.0522e-06 prot_Q9Y5B8 [extracellular] + pmet_HMR_4044_REV [cytosol] -> ADP [cytosol] + dATP [cytosol] | several | - | NME7 | -
HMR_4044_REVNo5: (reversible) (No5) | 1.0522e-06 prot_O75414 [extracellular] + pmet_HMR_4044_REV [cytosol] -> ADP [cytosol] + dATP [cytosol] | several | - | NME6 | -
HMR_4044_REVNo6: (reversible) (No6) | 1.0522e-06 prot_P15531 [extracellular] + pmet_HMR_4044_REV [cytosol] -> ADP [cytosol] + dATP [cytosol] | several | - | NME1 | -
HMR_4044_REVNo7: (reversible) (No7) | 1.0522e-06 prot_P22392 [extracellular] + pmet_HMR_4044_REV [cytosol] -> ADP [cytosol] + dATP [cytosol] | several | - | NME2 | -
HMR_4480_REVNo2: (reversible) (No2) | 6.825e-06 prot_P49748 [extracellular] + pmet_HMR_4480_REV [cytosol] -> ADP [cytosol] + dADP [cytosol] | several | - | ACADVL | -
HMR_4480_REVNo3: (reversible) (No3) | 3.1584e-07 prot_Q9Y3D8 [extracellular] + pmet_HMR_4480_REV [cytosol] -> ADP [cytosol] + dADP [cytosol] | several | - | AK6 | -
HMR_4480_REVNo4: (reversible) (No4) | 12.8601 prot_O15254 [extracellular] + pmet_HMR_4480_REV [cytosol] -> ADP [cytosol] + dADP [cytosol] | several | - | ACOX3 | -
HMR_4480_REVNo5: (reversible) (No5) | 3.1584e-07 prot_P00568 [extracellular] + pmet_HMR_4480_REV [cytosol] -> ADP [cytosol] + dADP [cytosol] | several | - | AK1 | -
HMR_4480_REVNo6: (reversible) (No6) | 1.4468e-05 prot_P11310 [extracellular] + pmet_HMR_4480_REV [cytosol] -> ADP [cytosol] + dADP [cytosol] | several | - | ACADM | -
HMR_4480_REVNo7: (reversible) (No7) | 3.1584e-07 prot_Q96M32 [extracellular] + pmet_HMR_4480_REV [cytosol] -> ADP [cytosol] + dADP [cytosol] | several | - | AK7 | -
HMR_4480_REVNo8: (reversible) (No8) | 2.3742e-06 prot_Q9UIJ7 [extracellular] + pmet_HMR_4480_REV [cytosol] -> ADP [cytosol] + dADP [cytosol] | several | - | AK3 | -
HMR_4480_REVNo9: (reversible) (No9) | 2.8637e-08 prot_Q9UKU7 [extracellular] + pmet_HMR_4480_REV [cytosol] -> ADP [cytosol] + dADP [cytosol] | several | - | ACAD8 | -
HMR_4480_REVNo10: (reversible) (No10) | 3.1584e-07 prot_Q9Y6K8 [extracellular] + pmet_HMR_4480_REV [cytosol] -> ADP [cytosol] + dADP [cytosol] | several | - | AK5 | -
HMR_4480_REVNo11: (reversible) (No11) | 5.5556e-07 prot_Q5TCS8 [extracellular] + pmet_HMR_4480_REV [cytosol] -> ADP [cytosol] + dADP [cytosol] | several | - | AK9 | -
HMR_4480_REVNo12: (reversible) (No12) | 1.0522e-06 prot_P27144 [extracellular] + pmet_HMR_4480_REV [cytosol] -> ADP [cytosol] + dADP [cytosol] | several | - | AK4 | -
HMR_4480_REVNo13: (reversible) (No13) | 3.1584e-07 prot_Q96MA6 [extracellular] + pmet_HMR_4480_REV [cytosol] -> ADP [cytosol] + dADP [cytosol] | several | - | AK8 | -
HMR_4480_REVNo14: (reversible) (No14) | 2.8637e-08 prot_Q9H845 [extracellular] + pmet_HMR_4480_REV [cytosol] -> ADP [cytosol] + dADP [cytosol] | several | - | ACAD9 | -
HMR_4480No2: (No2) | pmet_HMR_4480 [cytosol] + 6.825e-06 prot_P49748 [extracellular] -> ATP [cytosol] + dAMP [cytosol] | several | - | ACADVL | -